superpathway of gibberellin biosynthesis in an organism or community that the file does not name
Subsystem of soybeangeorge (diCenzo-Lab/011_2023_Soybean_FBA), a genome-scale metabolic model of an organism or community that the file does not name. It holds 6 reactions and 12 genes.
The model file names no subsystems; reactions are grouped by the subsystem or pathway that their identifiers have in BiGG, VMH, KEGG or MetaCyc, so a group may be only a fragment of its pathway.

- oxygen + 2-oxoglutarate + gibberellin A12 → CO2 + succinate + gibberellin A15 (open lactone form) in the cytosol. (gibberellin-44),2-oxoglutarate:oxygen oxidoreductase, encoded by GN7V-44078 or GN7V-49821 or GN7V-61705 or GN7V-48236 or GN7V-52454 or GN7V-45603 or GN7V-61553 or GN7V-59670 or GN7V-41564 or GN7V-42368 or GN7V-55435.
- oxygen + 2-oxoglutarate + gibberellin A15 (open lactone form) → CO2 + succinate + H2O + gibberellin A24 in the cytosol. (gibberellin-44),2-oxoglutarate:oxygen oxidoreductase, encoded by GN7V-44078 or GN7V-49821 or GN7V-61705 or GN7V-48236 or GN7V-52454 or GN7V-45603 or GN7V-61553 or GN7V-59670 or GN7V-41564 or GN7V-42368 or GN7V-55435.
- oxygen + 2-oxoglutarate + gibberellin A24 → CO2 + succinate + gibberellin A36 in the cytosol. rxn04208, encoded by GN7V-65073.
- oxygen + 2-oxoglutarate + gibberellin A24 → H+ + CO2 + succinate + gibberellin A25 in the cytosol. RXN1F-99, encoded by GN7V-44078 or GN7V-49821 or GN7V-61705 or GN7V-48236.
- oxygen + 2-oxoglutarate + gibberellin A25 → CO2 + succinate + gibberellin A13 in the cytosol. RXN-6541, encoded by GN7V-65073.
- oxygen + 2-oxoglutarate + gibberellin A9 → CO2 + succinate + gibberellin A4 in the cytosol. (gibberellin-20),2-oxoglutarate:oxygen oxidoreductase, no gene assigned.